One subsystem of blankName (saracardoso/Metabolic_Models), a genome-scale metabolic model of Homo sapiens: 15 reactions and 13 genes.

1. MAR04592, EC 1.1.1.21
   D-xylose + H+ + NADPH -> NADP+ + xylitol  (cytosol)
   Genes: AKR1B1 or AKR1B10
   Rhea 27448, 27445; KEGG R01431; MetaNetX MNXR105261 Closed in the default model.

2. MAR04591, EC 1.1.1.15
   NAD+ + xylitol -> H+ + L-xylulose + NADH  (cytosol)
   Genes: PECR or MECR
   Evidence: PMID 13373783
   KEGG R05831; MetaNetX MNXR105262 Closed in the default model.

3. MAR04590, EC 1.1.1.10
   H+ + L-xylulose + NADPH -> NADP+ + xylitol  (cytosol)
   Genes: DCXR
   Evidence: PMID 28341, 4397414, 6821187
   Rhea 17027, 17025; KEGG R01904; MetaNetX MNXR105265 Closed in the default model.

4. MAR04593, EC 1.1.1.9
   NAD+ + xylitol -> D-xylulose + H+ + NADH  (cytosol)
   Genes: SORD
   Rhea 20434, 20433; KEGG R01896; MetaNetX MNXR105262

5. MAR08342
   H+ + L-xylulose + NADH -> L-arabitol + NAD+  (cytosol)
   KEGG R01903; MetaNetX MNXR95187 Closed in the default model.

6. MAR08353
   3-dehydro-L-gulonate + H+ <-> CO2 + L-xylulose  (cytosol)
   Rhea 11087, 11084; KEGG R01905; MetaNetX MNXR97362

7. MAR04595, EC 2.7.1.17
   ADP + D-xylulose-5-phosphate + H+ -> ATP + D-xylulose  (cytosol)
   Genes: XYLB
   KEGG R01639; MetaNetX MNXR105255 Closed in the default model.

8. MAR08341, EC 1.1.1.21, 1.1.1.2
   H+ + L-arabinose + NADPH -> L-arabitol + NADP+  (cytosol)
   Genes: AKR7A2 or AKR1B1 or AKR1A1
   KEGG R01759; MetaNetX MNXR95911

9. MAR08344
   glucuronate + H+ + NADPH <-> L-gulonate + NADP+  (endoplasmic reticulum)
   Genes: AKR1A1
   KEGG R01481; MetaNetX MNXR100472

10. MAR08352
   3-dehydro-L-gulonate + H+ + NADH <-> L-gulonate + NAD+  (cytosol)
   Genes: CRYL1
   Rhea 12892, 12889; KEGG R02640; MetaNetX MNXR100471

11. MAR06537, EC 1.1.1.2
   glucuronate + H+ + NADPH <-> L-gulonate + NADP+  (cytosol)
   Genes: AKR1A1
   Evidence: PMID 1748675
   KEGG R01481; MetaNetX MNXR100472

12. MAR08726
   ATP + D-ribulose -> ADP + H+ + ribulose-5-phosphate  (cytosol)
   Genes: RBKS
   KEGG R01526; MetaNetX MNXR103432 Closed in the default model.

13. MAR08727, EC 2.4.1.117
   H2O + UDP-glucuronate -> D-glucuronate 1-phosphate + 2 H+ + UMP  (cytosol)
   Genes: ALG5
   MetaNetX MNXR105055

14. MAR08728
   D-glucuronate 1-phosphate + H2O -> glucuronate + Pi  (cytosol)
   MetaNetX MNXR100480

15. MAR08729, EC 4.1.1.35
   H2O + UDP-glucuronate -> glucuronate + H+ + UDP  (cytosol)
   Genes: UXS1
   KEGG R08615; MetaNetX MNXR105069 Closed in the default model.

Subsystem: Pentose and glucuronate interconversions